Generated by homology with MetaCyc database (JunGeng/Microbiota-D3): UTP and CTP de novo biosynthesis
Organism: an organism or community that the file does not name
3 reactions and 3 genes.

reaction | equation | compartment | EC | gene rule | PMID
UMP kinase | ATP + UMP => ADP + UDP | system | 2.7.4.22, 2.7.4.14 | WP_008118204.1 | -
UDP kinase | ATP + UDP => ADP + UTP | system | 2.7.4.6 | WP_008117467.1 | -
CTP synthetase;CTP synthase | ATP + L-glutamine + UTP + H2O => ADP + CTP + L-glutamate + 2 H+ + phosphate | system | 6.3.4.2 | WP_008117172.1 | -

Genes: WP_008117172.1, WP_008118204.1, WP_008117467.1